KBase model GCF_000144675.1: Terpenoid backbone biosynthesis
Organism: Corynebacterium pseudotuberculosis C231
13 reactions and 8 genes.
The model file names no subsystems; reactions are grouped by the subsystem or pathway that their identifiers have in BiGG, VMH, KEGG or MetaCyc, so a group may be only a fragment of its pathway.

1. dimethyallyl diphosphate:NADP+ oxidoreductase, EC 1.17.1.2
   NADPH + H+ + 1-Hydroxy-2-methyl-2-butenyl 4-diphosphate → H2O + NADP + DMAPP  (cytosol)
   Genes: CPC231_RS14110

2. Isopentenyl-diphosphate delta3-delta2-isomerase, EC 5.3.3.2
   Isopentenyldiphosphate ⇌ DMAPP  (cytosol)
   Genes: CPC231_RS18060

3. Dimethylallyl-diphosphate:isopentenyl-diphosphate, EC 2.5.1.1
   Isopentenyldiphosphate + DMAPP → PPi + H+ + Geranyldiphosphate  (cytosol)
   Genes: CPC231_RS17410

4. Geranyl-diphosphate:isopentenyl-diphosphate geranyltrans-transferase, EC 2.5.1.10
   Isopentenyldiphosphate + Geranyldiphosphate → PPi + H+ + Farnesyldiphosphate  (cytosol)
   Genes: CPC231_RS11965 or CPC231_RS17410

5. trans,trans-Farnesyl-diphosphate:isopentenyl-diphosphate farnesyltranstransferase, EC 2.5.1.29
   Isopentenyldiphosphate + Farnesyldiphosphate → PPi + H+ + Geranylgeranyl diphosphate  (cytosol)
   Genes: CPC231_RS11965 or CPC231_RS17410

6. Undecaprenyl diphosphate synthase, EC 2.5.1.31
   8 Isopentenyldiphosphate + Farnesyldiphosphate → 8 PPi + 8 H+ + Bactoprenyl diphosphate  (cytosol)

7. 1-Deoxy-D-xylulose-5-phosphate isomeroreductase, EC 1.1.1.267
   NADP + 2-C-methyl-D-erythritol4-phosphate ⇌ NADPH + H+ + 1-deoxy-D-xylulose5-phosphate  (cytosol)
   Genes: CPC231_RS16895

8. 1-hydroxy-2-methyl-2-(E)-butenyl 4-diphosphate reductase (dmpp), EC 1.17.1.2
   NADH + H+ + 1-Hydroxy-2-methyl-2-butenyl 4-diphosphate → H2O + NAD + DMAPP  (cytosol)
   Genes: CPC231_RS14110

9. isopentenyl-diphosphate:NAD+ oxidoreductase, EC 1.17.1.2
   NADH + H+ + 1-Hydroxy-2-methyl-2-butenyl 4-diphosphate → H2O + NAD + Isopentenyldiphosphate  (cytosol)
   Genes: CPC231_RS14110

10. CTP: 2-C-Methyl-D-erythritol 4-phosphate cytidylyltransferase, EC 2.7.7.60
   CTP + 2-C-methyl-D-erythritol4-phosphate ⇌ PPi + 4--cytidine5-diphospho-2-C-methyl-D-erythritol  (cytosol)
   Genes: CPC231_RS19155

11. ATP:4-(Cytidine 5'-diphospho)-2-C-methyl-D-erythritol 2-phosphotransferase, EC 2.7.1.148
   ATP + 4--cytidine5-diphospho-2-C-methyl-D-erythritol ⇌ ADP + H+ + 2-phospho-4--cytidine5-diphospho-2-C-methyl-D-erythritol  (cytosol)
   Genes: CPC231_RS13815

12. 2-Phospho-4-(cytidine 5'-diphospho)-2-C-methyl-D-erythritol CMP-lyase (cyclizing), EC 4.6.1.12
   2-phospho-4--cytidine5-diphospho-2-C-methyl-D-erythritol ⇌ CMP + 2-C-methyl-D-erythritol2-4-cyclodiphosphate  (cytosol)
   Genes: CPC231_RS19150

13. isopentenyl-diphosphate:NAD(P)+ oxidoreductase, EC 1.17.1.2
   NADPH + H+ + 1-Hydroxy-2-methyl-2-butenyl 4-diphosphate → H2O + NADP + Isopentenyldiphosphate  (cytosol)
   Genes: CPC231_RS14110